Path2Models BMID000000142608: Ubiquinone and other terpenoid-quinone biosynthesis
Organism: Listeria monocytogenes 07PF0776
13 reactions and 10 genes.
The model assigns no subsystems; reactions are grouped by the KEGG pathway of their KEGG reaction, so a group may be only a fragment of its pathway. Arrows are two-way because the pipeline did not curate directions.

- H2O + 1,4-dihydroxy-2-naphthoyl-CoA(4-) <=> H(+) + 4-(2'-carboxyphenyl)-4-oxobutyryl-CoA in the intracellular. 4-(2-carboxyphenyl)-4-oxobutanoyl-CoA dehydratase (cyclizing) (EC 4.1.3.36), encoded by MUO_08605. KEGG R07263.
- diphosphate(3-) + AMP + 4-(2'-carboxyphenyl)-4-oxobutyryl-CoA <=> CoA + 2-succinatobenzoate + ATP in the intracellular. O-Succinylbenzoate:CoA ligase (AMP-forming) (EC 6.2.1.26), encoded by MUO_08600. KEGG R04030.
- 2-succinatobenzoate + H2O <=> (1R,6R)-2-(3-carboxylatopropanoyl)-6-hydroxycyclohexa-2,4-diene-1-carboxylate in the intracellular. (1R,6R)-6-hydroxy-2-succinylcyclohexa-2,4-diene-1-carboxylate hydrolyase (2-succinylbenzoate-forming) (EC 4.2.1.113), encoded by MUO_12585. KEGG R04031.
- (1R,6R)-2-(3-carboxylatopropanoyl)-6-hydroxycyclohexa-2,4-diene-1-carboxylate + pyruvate <=> 2-succinyl-5-enolpyruvyl-6-hydroxy-3-cyclohexene-1-carboxylate in the intracellular. 2-succinyl-6-hydroxy-2,4-cyclohexadiene-1-carboxylate synthase (EC 4.2.99.20), encoded by MUO_08610. KEGG R08166.
- H(+) + 2-oxoglutarate + isochorismate(2-) <=> CO(2) + 2-succinyl-5-enolpyruvyl-6-hydroxy-3-cyclohexene-1-carboxylate in the intracellular. 2-succinyl-5-enolpyruvyl-6-hydroxy-3-cyclohexene-1-carboxylate synthase (EC 2.2.1.9), encoded by MUO_08615. KEGG R08165.
- 1,4-dihydroxy-2-naphthoate + all-trans-Octaprenyl diphosphate <=> diphosphate(3-) + CO(2) + 2-Demethylmenaquinone in the intracellular. all-trans-polyprenyl diphosphate:1,4-dihydroxy-2-naphthoate polyprenyltransferase (EC 2.5.1.74), encoded by MUO_08625. KEGG R05617.
- H(+) + S-adenosyl-L-homocysteine + Menaquinone <=> S-adenosyl-L-methionine + 2-Demethylmenaquinone in the intracellular. S-adenosyl-L-methione:demethylmenaquinone methyltransferase (EC 2.1.1.163), encoded by MUO_09905. KEGG R04993.
- H(+) + Phylloquinone + S-adenosyl-L-homocysteine <=> S-adenosyl-L-methionine + demethylphylloquinone in the intracellular. R06859 (EC 2.1.1.163), encoded by MUO_09905. KEGG R06859.
- 1,4-dihydroxy-2-naphthoate + Phytyl diphosphate <=> diphosphate(3-) + CO(2) + demethylphylloquinone in the intracellular. R06858 (EC 2.5.1.-), encoded by MUO_08625. KEGG R06858.
- S-adenosyl-L-homocysteine + 2-Polyprenyl-3-methyl-6-methoxy-1,4-benzoquinone <=> S-adenosyl-L-methionine + 2-Polyprenyl-6-methoxy-1,4-benzoquinone in the intracellular. R08774 (EC 2.1.1.201), encoded by MUO_09905. KEGG R08774.
- H(+) + S-adenosyl-L-homocysteine + 2-Octaprenyl-3-methyl-6-methoxy-1,4-benzoquinone <=> S-adenosyl-L-methionine + 6-methoxy-2-octaprenyl-1,4-benzoquinone in the intracellular. methyltransferase (EC 2.1.1.163, 2.1.1.201), encoded by MUO_09905. KEGG R04990.
- chorismate(2-) <=> isochorismate(2-) in the intracellular. chorismate hydroxymutase (EC 5.4.4.2, 5.4.99.6), encoded by MUO_08620. KEGG R01717.
- 2-oxoglutarate + L-tyrosine zwitterion <=> 3-(4-hydroxyphenyl)pyruvate + L-glutamate in the intracellular. L-tyrosine:2-oxoglutarate aminotransferase (EC 2.6.1.1, 2.6.1.5, 2.6.1.57, 2.6.1.9), encoded by MUO_09735 or MUO_09875. KEGG R00734.

Genes: MUO_08610, MUO_08605, MUO_08600, MUO_12585, MUO_08615, MUO_08620, MUO_09905, MUO_08625, MUO_09735, MUO_09875